KBase model GCF_000092645.1: Glycerophospholipid metabolism
Organism: Thermobispora bispora DSM 43833
48 reactions and 14 genes.
The model file names no subsystems; reactions are grouped by the subsystem or pathway that their identifiers have in BiGG, VMH, KEGG or MetaCyc, so a group may be only a fragment of its pathway.

1. Glycerophosphodiester phosphodiesterase (Glycerophosphoglycerol), EC 3.1.4.46
   H2O + Glycerophosphoglycerol → H+ + Glycerol-3-phosphate + Glycerol  (cytosol)
   Genes: TBIS_RS00890 and TBIS_RS08940

2. sn-Glycerol-3-phosphate:NADP+ 2-oxidoreductase, EC 1.1.1.94
   NADP + Glycerol-3-phosphate ⇌ NADPH + H+ + Glycerone-phosphate  (cytosol)
   Genes: TBIS_RS13830

3. sn-Glycerol-3-phosphate:NAD+ 2-oxidoreductase, EC 1.1.1.8, 1.1.1.94
   NAD + Glycerol-3-phosphate ⇌ NADH + H+ + Glycerone-phosphate  (cytosol)
   Genes: TBIS_RS13830

4. glycerol-3-phosphate acyltransferase (C18:0), EC 2.3.1.15
   H+ + Glycerol-3-phosphate + Octadecanoyl-ACP → ACP + 1-octadecanoyl-sn-glycerol 3-phosphate  (cytosol)
   Genes: TBIS_RS16490

5. 1-octadecanoyl-sn-glycerol 3-phosphate O-acyltransferase (n-C18:0), EC 2.3.1.51
   2 H+ + Octadecanoyl-ACP + 1-octadecanoyl-sn-glycerol 3-phosphate → ACP + 1,2-dioctadecanoyl-sn-glycerol 3-phosphate  (cytosol)
   Genes: TBIS_RS06575 and TBIS_RS13835 and TBIS_RS08605

6. CDP-diacylglycerol synthetase (n-C18:0), EC 2.7.7.41
   CTP + 1,2-dioctadecanoyl-sn-glycerol 3-phosphate ⇌ PPi + H+ + CDP-1,2-dioctadecanoylglycerol  (cytosol)
   Genes: TBIS_RS04990

7. Phosphatidylserine syntase (n-C18:0), EC 2.7.8.8
   L-Serine + CDP-1,2-dioctadecanoylglycerol → CMP + 2 H+ + phosphatidylserine dioctadecanoyl  (cytosol)
   Genes: TBIS_RS09920

8. Phosphatidylserine decarboxylase (n-C18:0), EC 4.1.1.65
   2 H+ + phosphatidylserine dioctadecanoyl ⇌ CO2 + phosphatidylethanolamine dioctadecanoyl  (cytosol)
   Genes: TBIS_RS09925

9. Phosphatidylglycerol synthase (n-C18:0), EC 2.7.8.5
   Glycerol-3-phosphate + CDP-1,2-dioctadecanoylglycerol ⇌ CMP + Phosphatidylglycerophosphate dioctadecanoyl  (cytosol)
   Genes: TBIS_RS10280 and TBIS_RS03625 and TBIS_RS05485 and TBIS_RS08415

10. phosphatidylglycerol phosphate phosphatase (n-C18:0), EC 3.1.3.27
   H2O + Phosphatidylglycerophosphate dioctadecanoyl → Phosphate + H+ + Phosphatidylglycerol dioctadecanoyl  (cytosol)

11. Phosphatidylglycerol synthase (n-C16:0), EC 2.7.8.5
   Glycerol-3-phosphate + CDP-1,2-dihexadecanoylglycerol ⇌ CMP + Phosphatidylglycerophosphate dihexadecanoyl  (cytosol)
   Genes: TBIS_RS10280 and TBIS_RS03625 and TBIS_RS05485 and TBIS_RS08415

12. Phosphatidylglycerol synthase (n-C18:1), EC 2.7.8.5
   Glycerol-3-phosphate + CDP-1,2-dioctadec-11-enoylglycerol ⇌ CMP + Phosphatidylglycerophosphate dioctadec-11-enoyl  (cytosol)
   Genes: TBIS_RS10280 and TBIS_RS03625 and TBIS_RS05485 and TBIS_RS08415

13. glycerol-3-phosphate acyltransferase (C12:0), EC 2.3.1.15
   Glycerol-3-phosphate + Dodecanoyl-ACP → ACP + 1-dodecanoyl-sn-glycerol 3-phosphate  (cytosol)
   Genes: TBIS_RS16490

14. 1-tetradecanoyl-sn-glycerol 3-phosphate O-acyltransferase (n-C12:0), EC 2.3.1.51
   H+ + Dodecanoyl-ACP + 1-dodecanoyl-sn-glycerol 3-phosphate → ACP + 1,2-didodecanoyl-sn-glycerol 3-phosphate  (cytosol)
   Genes: TBIS_RS13835 and TBIS_RS08605 and TBIS_RS06575

15. CDP-diacylglycerol synthetase (n-C12:0), EC 2.7.7.41
   CTP + 1,2-didodecanoyl-sn-glycerol 3-phosphate ⇌ PPi + H+ + CDP-1,2-didodecanoylglycerol  (cytosol)
   Genes: TBIS_RS04990

16. Phosphatidylserine syntase (n-C12:0), EC 2.7.8.8
   L-Serine + CDP-1,2-didodecanoylglycerol → CMP + 2 H+ + phosphatidylserine didodecanoyl  (cytosol)
   Genes: TBIS_RS09920

17. Phosphatidylserine decarboxylase (n-C12:0), EC 4.1.1.65
   2 H+ + phosphatidylserine didodecanoyl ⇌ CO2 + phosphatidylethanolamine didodecanoyl  (cytosol)
   Genes: TBIS_RS09925

18. Phosphatidylglycerol synthase (n-C12:0), EC 2.7.8.5
   Glycerol-3-phosphate + CDP-1,2-didodecanoylglycerol ⇌ CMP + Phosphatidylglycerophosphate didodecanoyl  (cytosol)
   Genes: TBIS_RS10280 and TBIS_RS03625 and TBIS_RS05485 and TBIS_RS08415

19. glycerol-3-phosphate acyltransferase (C14:0), EC 2.3.1.15
   Glycerol-3-phosphate + Myristoyl-ACP → ACP + 1-tetradecanoyl-sn-glycerol 3-phosphate  (cytosol)
   Genes: TBIS_RS16490

20. 1-tetradecanoyl-sn-glycerol 3-phosphate O-acyltransferase (n-C14:0), EC 2.3.1.51
   H+ + Myristoyl-ACP + 1-tetradecanoyl-sn-glycerol 3-phosphate → ACP + 1,2-ditetradecanoyl-sn-glycerol 3-phosphate  (cytosol)
   Genes: TBIS_RS13835 and TBIS_RS08605 and TBIS_RS06575

21. CDP-diacylglycerol synthetase (n-C14:0), EC 2.7.7.41
   CTP + 1,2-ditetradecanoyl-sn-glycerol 3-phosphate ⇌ PPi + H+ + CDP-1,2-ditetradecanoylglycerol  (cytosol)
   Genes: TBIS_RS04990

22. Phosphatidylserine syntase (n-C14:0), EC 2.7.8.8
   L-Serine + CDP-1,2-ditetradecanoylglycerol → CMP + 2 H+ + phosphatidylserine ditetradecanoyl  (cytosol)
   Genes: TBIS_RS09920

23. Phosphatidylserine decarboxylase (n-C14:0), EC 4.1.1.65
   2 H+ + phosphatidylserine ditetradecanoyl ⇌ CO2 + phosphatidylethanolamine ditetradecanoyl  (cytosol)
   Genes: TBIS_RS09925

24. Phosphatidylglycerol synthase (n-C14:0), EC 2.7.8.5
   Glycerol-3-phosphate + CDP-1,2-ditetradecanoylglycerol ⇌ CMP + Phosphatidylglycerophosphate ditetradecanoyl  (cytosol)
   Genes: TBIS_RS10280 and TBIS_RS03625 and TBIS_RS05485 and TBIS_RS08415

25. glycerol-3-phosphate acyltransferase (C18:1), EC 2.3.1.15
   2 H+ + Glycerol-3-phosphate + Octadecenoyl-ACP → ACP + 1-octadec-11-enoyl-sn-glycerol 3-phosphate  (cytosol)
   Genes: TBIS_RS16490

26. 1-octadec-7-enoyl-sn-glycerol 3-phosphate O-acyltransferase (n-C18:1), EC 2.3.1.51
   H+ + Octadecenoyl-ACP + 1-octadec-11-enoyl-sn-glycerol 3-phosphate → ACP + 1,2-dioctadec-11-enoyl-sn-glycerol 3-phosphate  (cytosol)
   Genes: TBIS_RS13835 and TBIS_RS08605 and TBIS_RS06575

27. CDP-diacylglycerol synthetase (n-C18:1), EC 2.7.7.41
   CTP + 1,2-dioctadec-11-enoyl-sn-glycerol 3-phosphate ⇌ PPi + H+ + CDP-1,2-dioctadec-11-enoylglycerol  (cytosol)
   Genes: TBIS_RS04990

28. Phosphatidylserine syntase (n-C18:1), EC 2.7.8.8
   L-Serine + CDP-1,2-dioctadec-11-enoylglycerol → CMP + 2 H+ + phosphatidylserine dioctadec-11-enoyl  (cytosol)
   Genes: TBIS_RS09920

29. Phosphatidylserine decarboxylase (n-C18:1), EC 4.1.1.65
   2 H+ + phosphatidylserine dioctadec-11-enoyl ⇌ CO2 + phosphatidylethanolamine dioctadec-11-enoyl  (cytosol)
   Genes: TBIS_RS09925

30. Phosphatidylglycerol synthase (n-C14:1), EC 2.7.8.5
   Glycerol-3-phosphate + CDP-1,2-ditetradec-7-enoylglycerol ⇌ CMP + Phosphatidylglycerophosphate ditetradec-7-enoyl  (cytosol)
   Genes: TBIS_RS10280 and TBIS_RS03625 and TBIS_RS05485 and TBIS_RS08415

31. glycerol-3-phosphate acyltransferase (C14:1), EC 2.3.1.15
   2 H+ + Glycerol-3-phosphate + Tetradecenoyl-ACP → ACP + 1-tetradec-7-enoyl-sn-glycerol 3-phosphate  (cytosol)
   Genes: TBIS_RS16490

32. 1-tetradec-7-enoyl-sn-glycerol 3-phosphate O-acyltransferase (n-C14:1), EC 2.3.1.51
   H+ + Tetradecenoyl-ACP + 1-tetradec-7-enoyl-sn-glycerol 3-phosphate → ACP + 1,2-ditetradec-7-enoyl-sn-glycerol 3-phosphate  (cytosol)
   Genes: TBIS_RS13835 and TBIS_RS08605 and TBIS_RS06575

33. CDP-diacylglycerol synthetase (n-C14:1), EC 2.7.7.41
   CTP + 1,2-ditetradec-7-enoyl-sn-glycerol 3-phosphate ⇌ PPi + H+ + CDP-1,2-ditetradec-7-enoylglycerol  (cytosol)
   Genes: TBIS_RS04990

34. Phosphatidylserine syntase (n-C14:1), EC 2.7.8.8
   L-Serine + CDP-1,2-ditetradec-7-enoylglycerol → CMP + 2 H+ + phosphatidylserine ditetradec-7-enoyl  (cytosol)
   Genes: TBIS_RS09920

35. Phosphatidylserine decarboxylase (n-C14:1), EC 4.1.1.65
   2 H+ + phosphatidylserine ditetradec-7-enoyl ⇌ CO2 + phosphatidylethanolamine ditetradec-7-enoyl  (cytosol)
   Genes: TBIS_RS09925

36. glycerol-3-phosphate acyltransferase (C16:1), EC 2.3.1.15
   2 H+ + Glycerol-3-phosphate + Hexadecenoyl-ACP → ACP + 1-hexadec-9-enoyl-sn-glycerol 3-phosphate  (cytosol)
   Genes: TBIS_RS16490

37. 1-hexadec-7-enoyl-sn-glycerol 3-phosphate O-acyltransferase (n-C16:1), EC 2.3.1.51
   H+ + Hexadecenoyl-ACP + 1-hexadec-9-enoyl-sn-glycerol 3-phosphate → ACP + 1,2-dihexadec-9-enoyl-sn-glycerol 3-phosphate  (cytosol)
   Genes: TBIS_RS13835 and TBIS_RS08605 and TBIS_RS06575

38. CDP-diacylglycerol synthetase (n-C16:1), EC 2.7.7.41
   CTP + 1,2-dihexadec-9-enoyl-sn-glycerol 3-phosphate ⇌ PPi + H+ + CDP-1,2-dihexadec-9-enoylglycerol  (cytosol)
   Genes: TBIS_RS04990

39. Phosphatidylserine syntase (n-C16:1), EC 2.7.8.8
   L-Serine + CDP-1,2-dihexadec-9-enoylglycerol → CMP + 2 H+ + phosphatidylserine dihexadec-9-enoyl  (cytosol)
   Genes: TBIS_RS09920

40. Phosphatidylserine decarboxylase (n-C16:1), EC 4.1.1.65
   2 H+ + phosphatidylserine dihexadec-9-enoyl ⇌ CO2 + phosphatidylethanolamine dihexadec-9enoyl  (cytosol)
   Genes: TBIS_RS09925

41. Phosphatidylglycerol synthase (n-C16:1), EC 2.7.8.5
   Glycerol-3-phosphate + CDP-1,2-dihexadec-9-enoylglycerol ⇌ CMP + Phosphatidylglycerophosphate dihexadec-9-enoyl  (cytosol)
   Genes: TBIS_RS10280 and TBIS_RS03625 and TBIS_RS05485 and TBIS_RS08415

42. glycerol-3-phosphate acyltransferase (C16:0), EC 2.3.1.15
   2 H+ + Glycerol-3-phosphate + Palmitoyl-ACP → ACP + 1-hexadecanoyl-sn-glycerol 3-phosphate  (cytosol)
   Genes: TBIS_RS16490

43. 1-hexadecanoyl-sn-glycerol 3-phosphate O-acyltransferase (n-C16:0), EC 2.3.1.51
   H+ + Palmitoyl-ACP + 1-hexadecanoyl-sn-glycerol 3-phosphate → ACP + 1,2-dihexadecanoyl-sn-glycerol 3-phosphate  (cytosol)
   Genes: TBIS_RS13835 and TBIS_RS08605 and TBIS_RS06575

44. CDP-diacylglycerol synthetase (n-C16:0), EC 2.7.7.41
   CTP + 1,2-dihexadecanoyl-sn-glycerol 3-phosphate ⇌ PPi + H+ + CDP-1,2-dihexadecanoylglycerol  (cytosol)
   Genes: TBIS_RS04990

45. Phosphatidylserine syntase (n-C16:0), EC 2.7.8.8
   L-Serine + CDP-1,2-dihexadecanoylglycerol → CMP + 2 H+ + phosphatidylserine dihexadecanoyl  (cytosol)
   Genes: TBIS_RS09920

46. Phosphatidylserine decarboxylase (n-C16:0), EC 4.1.1.65
   2 H+ + phosphatidylserine dihexadecanoyl ⇌ CO2 + phosphatidylethanolamine dihexadecanoyl  (cytosol)
   Genes: TBIS_RS09925

47. sn-Glycero-3-phosphocholine glycerophosphohydrolase, EC 3.1.4.2, 3.1.4.46
   H2O + Glycerophosphocholine → H+ + Glycerol-3-phosphate + Choline  (cytosol)
   Genes: TBIS_RS00890 and TBIS_RS08940

48. sn-Glycero-3-phosphoethanolamine glycerophosphohydrolase, EC 3.1.4.2, 3.1.4.46
   H2O + Glycerophosphoethanolamine → H+ + Glycerol-3-phosphate + Aminoethanol  (cytosol)
   Genes: TBIS_RS00890 and TBIS_RS08940